Genome-scale model of Yarrowia lipolytica W29 (yhong075-sketch/iyali26_gem): Transport, vacuole
Organism: Yarrowia lipolytica
29 reactions and 17 genes.

1. glutathione transport (R853)
   S-(PGA1)-glutathione [cytoplasm] -> S-(PGA1)-glutathione [vacuole]
   Genes: COBRAProtein774 or COBRAProtein772 or COBRAProtein770 or COBRAProtein769 or COBRAProtein771 or COBRAProtein773 or COBRAProtein775 or COBRAProtein601 or COBRAProtein602 Closed in the default model.

2. glycogen vacuolar 'transport' via autophagy (R859)
   Glycogen [cytoplasm] -> Glycogen [vacuole] Closed in the default model.

3. glucose transport, vacuolar (R1138)
   D-Glucose [cytoplasm] -> D-Glucose [vacuole] Closed in the default model.

4. phosphate transport (R1297)
   Phosphate [cytoplasm] -> Phosphate [vacuole] Closed in the default model.

5. trehalose vacuolar transport (R1349)
   Trehalose [cytoplasm] -> Trehalose [vacuole] Closed in the default model.

6. water diffusion (R1363)
   H2O [cytoplasm] -> H2O [vacuole] Closed in the default model.

7. Ala-Gly transport via proton antiport (R2033)
   Ala-Gln [cytoplasm] <-> Ala-Gln [vacuole]

8. L-alanine transport (vacuole) (R2035)
   L-Alanine [cytoplasm] <-> L-Alanine [vacuole]

9. L-asparagine transport (R869)
   L-Asparagine [cytoplasm] + Ps hs 18 1 18 1 [vacuole] -> Ps hs 18 1 18 1 [cytoplasm] + L-Asparagine [vacuole]
   Genes: COBRAProtein790 Closed in the default model.

10. L-aspartate transport (R870)
   Ps hs 18 1 18 1 [vacuole] + L-Asparagine [vacuole] -> Ps hs 18 1 18 1 [cytoplasm] + L-Asparagine [cytoplasm]
   Genes: COBRAProtein791 Closed in the default model.

11. H+ diffusion (R1163)
   Ps hs 18 1 18 1 [cytoplasm] -> Ps hs 18 1 18 1 [vacuole] Closed in the default model.

12. L-aspartate transport (R871)
   Ps hs 18 1 18 1 [vacuole] + L-Aspartate [vacuole] -> Ps hs 18 1 18 1 [cytoplasm] + L-Aspartate [cytoplasm]
   Genes: COBRAProtein792 Closed in the default model.

13. Gly-Asp transport via proton antiport (R2020)
   Ps hs 18 1 18 1 [cytoplasm] + Gly asp L [cytoplasm] <-> Ps hs 18 1 18 1 [vacuole] + Gly asp L [vacuole]

14. L-glutamate transport (R876)
   Ps hs 18 1 18 1 [vacuole] + L-Glutamate [vacuole] -> Ps hs 18 1 18 1 [cytoplasm] + L-Glutamate [cytoplasm]
   Genes: COBRAProtein792 Closed in the default model.

15. Gly-glu transport via proton antiport (R2028)
   Ps hs 18 1 18 1 [cytoplasm] + Glycine [cytoplasm] <-> Ps hs 18 1 18 1 [vacuole] + Glycine [vacuole]

16. L-glutamine transport (R878)
   L-Glutamine [cytoplasm] + Ps hs 18 1 18 1 [vacuole] -> Ps hs 18 1 18 1 [cytoplasm] + L-Glutamine [vacuole]
   Genes: COBRAProtein790 Closed in the default model.

17. L-glutamine transport (R879)
   Ps hs 18 1 18 1 [vacuole] + L-Glutamine [vacuole] -> Ps hs 18 1 18 1 [cytoplasm] + L-Glutamine [cytoplasm]
   Genes: COBRAProtein791 Closed in the default model.

18. Glycine transport (vacuole) (R2030)
   Ps hs 18 1 18 1 [cytoplasm] + Glycine [cytoplasm] <-> Ps hs 18 1 18 1 [vacuole] + Glycine [vacuole]

19. L-isoleucine transport (R882)
   L-Isoleucine [cytoplasm] + Ps hs 18 1 18 1 [vacuole] -> Ps hs 18 1 18 1 [cytoplasm] + L-Isoleucine [vacuole]
   Genes: COBRAProtein790

20. L-isoleucine transport (R883)
   Ps hs 18 1 18 1 [vacuole] + L-Isoleucine [vacuole] -> Ps hs 18 1 18 1 [cytoplasm] + L-Isoleucine [cytoplasm]
   Genes: COBRAProtein795 or COBRAProtein791 Closed in the default model.

21. proline transport (vacuole) (R2040)
   Ps hs 18 1 18 1 [cytoplasm] + L-Proline [cytoplasm] <-> Ps hs 18 1 18 1 [vacuole] + L-Proline [vacuole]

22. L-leucine transport, vacuoluar (R887)
   L-Leucine [cytoplasm] + Ps hs 18 1 18 1 [vacuole] -> Ps hs 18 1 18 1 [cytoplasm] + L-Leucine [vacuole]
   Genes: COBRAProtein790 Closed in the default model.

23. L-leucine transport, vacuoluar (R888)
   Ps hs 18 1 18 1 [vacuole] + L-Leucine [vacuole] -> Ps hs 18 1 18 1 [cytoplasm] + L-Leucine [cytoplasm]
   Genes: COBRAProtein791 or COBRAProtein795 Closed in the default model.

24. L-tyrosine transport (R897)
   L-Tyrosine [cytoplasm] + Ps hs 18 1 18 1 [vacuole] -> Ps hs 18 1 18 1 [cytoplasm] + L-Tyrosine [vacuole]
   Genes: COBRAProtein802 or COBRAProtein790 Closed in the default model.

25. L-tyrosine transport (R898)
   Ps hs 18 1 18 1 [vacuole] + L-Tyrosine [vacuole] -> Ps hs 18 1 18 1 [cytoplasm] + L-Tyrosine [cytoplasm]
   Genes: COBRAProtein791 or COBRAProtein795 Closed in the default model.

26. putrescine transport (R918)
   Putrescine [cytoplasm] + Ps hs 18 1 18 1 [vacuole] -> Ps hs 18 1 18 1 [cytoplasm] + Putrescine [vacuole]
   Genes: COBRAProtein830 or COBRAProtein853 Closed in the default model.

27. spermidine transport (R925)
   Spermidine [cytoplasm] + Ps hs 18 1 18 1 [vacuole] -> Ps hs 18 1 18 1 [cytoplasm] + Spermidine [vacuole]
   Genes: COBRAProtein830 or COBRAProtein853 Closed in the default model.

28. spermine transport (R927)
   Spermine [cytoplasm] + Ps hs 18 1 18 1 [vacuole] -> Ps hs 18 1 18 1 [cytoplasm] + Spermine [vacuole]
   Genes: COBRAProtein835 or COBRAProtein830 or COBRAProtein853 Closed in the default model.

29. cytosol nonspecific dipeptidase (R2029)
   H2O + Glycine -> L-Glutamate + Glycine  (vacuole)

Genes: COBRAProtein774, COBRAProtein772, COBRAProtein770, COBRAProtein769, COBRAProtein771, COBRAProtein773, COBRAProtein775, COBRAProtein601, COBRAProtein602, COBRAProtein790, COBRAProtein791, COBRAProtein792, COBRAProtein795, COBRAProtein802, COBRAProtein830, COBRAProtein853, COBRAProtein835